Cysteine and methionine metabolism in Yersinia kristensenii
Subsystem of 28152.31 (emmamglass/ProbioticsAndWomensHealth), a genome-scale metabolic model of Yersinia kristensenii. It holds 37 reactions and 43 genes.
The model file names no subsystems; reactions are grouped by the subsystem or pathway that their identifiers have in BiGG, VMH, KEGG or MetaCyc, so a group may be only a fragment of its pathway.
The model names genes by KEGG entries, such as yfr:AW19_3790. These are probably homologs, not this organism's own genes.

1. (R)-2-hydroxyacid:NAD+ oxidoreductase, EC 1.1.1.272, 1.1.1.337
   (2R)-3-Sulfolactate + NAD <-> 3-Sulfopyruvate + NADH + H+  (cytosol)
   Genes: yfr:AW19_3790

2. L-Cysteate:2-oxoglutarate aminotransferase, EC 2.6.1.1
   L-Cysteate + 2-Oxoglutarate <-> L-Glutamate + 3-Sulfopyruvate  (cytosol)
   Genes: yfr:AW19_1671

3. 2-keto-4-methylthiobutyrate transamination, EC 2.6.1.5, 2.6.1.57
   4-methylthio 2-oxobutyrate + L-Glutamate <-> 2-Oxoglutarate + L-Methionine  (cytosol)
   Genes: yfr:AW19_2851

4. 3-Sulfino-L-Alanine:2-Oxoglutarate Aminotransferase, EC 2.6.1.1
   3-Sulfinoalanine + 2-Oxoglutarate <-> 3-Sulfinopyruvate + L-Glutamate  (cytosol)
   Genes: yfr:AW19_1671

5. CGT, EC 2.6.1.1, 2.6.1.3
   L-Glutamate + Mercaptopyruvate <-> 2-Oxoglutarate + L-Cysteine  (cytosol)
   Genes: yfr:AW19_1671

6. O-Acetyl-L-Homoserine Succinate-Lyase (Adding Cysteine), EC 2.5.1.48
   L-Cysteine + O-Acetyl-L-homoserine -> Acetate + H+ + Cystathionine  (cytosol)
   Genes: yfr:AW19_3096

7. O3-Acetyl-L-serine acetate-lyase (adding hydrogen sulfide), EC 2.5.1.47, 2.5.1.48
   H2S2O3 + O-Acetyl-L-serine <-> S-sulfocysteine + Acetate + H+  (cytosol)
   Genes: ykr:CH54_1300

8. O-Succinylhomoserine (Thiol)-Lyase, EC 2.5.1.48, 4.2.99.9
   L-Cysteine + O-Succinyl-L-homoserine -> (2R)-2-azaniumyl-4-{[(2R)-2-azaniumyl-2-carboxylatoethyl]sulfanyl}butanoate + Succinate + H+  (cytosol)
   Genes: yfr:AW19_3096

9. Beta-cystathionase, EC 4.4.1.8
   H2O + (2R)-2-azaniumyl-4-{[(2R)-2-azaniumyl-2-carboxylatoethyl]sulfanyl}butanoate -> NH3 + Pyruvate + Homocysteine  (cytosol)
   Genes: yfr:AW19_1214 or yfr:AW19_2650

10. 3-Mercaptopyruvate:cyanide sulfurtransferase, EC 2.8.1.2
   Mercaptopyruvate + Sulfite <-> Pyruvate + H2S2O3  (cytosol)
   Genes: yfr:AW19_589 or frc:KX01_414

11. L-Cystine L-Cysteine-Lyase (Deaminating), EC 4.4.1.1, 4.4.1.8
   L-Cystine + H2O <-> Thiocysteine + NH3 + Pyruvate  (cytosol)
   Genes: yfr:AW19_1753 or yfr:AW19_1214 or yfr:AW19_2650

12. 5-Methyltetrahydrofolate:L-homocysteine S-methyltransferase, EC 2.1.1.13
   Homocysteine + 5-Methyltetrahydrofolate <-> L-Methionine + Tetrahydrofolate  (cytosol)
   Genes: ykr:CH54_2909 or daa:AKL17_2636

13. L-Methionine methanethiol-lyase (deaminating), EC 4.4.1.11
   H2O + L-Methionine -> 2-Oxobutyrate + MTTL + NH3  (cytosol)
   Genes: cbi:CLJ_B0032 or yef:FORC2_3349

14. L-methionine:oxidized-thioredoxin S-oxidoreductase, EC 1.8.4.13, 1.8.4.14
   H2O + L-Methionine + trdox <-> L-Methionine S-oxide + trdrd  (cytosol)
   Genes: yfr:AW19_1447

15. Methionine Adenosyltransferase, EC 2.5.1.6
   H2O + ATP + L-Methionine -> Phosphate + PPi + S-Adenosyl-L-methionine + H+  (cytosol)
   Genes: yfr:AW19_2401

16. DNA (cytosine-5-)-methyltransferase, EC 2.1.1.37
   DNA cytosine + S-Adenosyl-L-methionine <-> DNA 5-methylcytosine + S-Adenosyl-homocysteine + H+  (cytosol)
   Genes: echg:FY206_05140 or mani:DP067_03585 or azi:AzCIB_0130 or dit:C3V38_08255 or plh:VT85_23895

17. S-Adenosyl-L-homocysteine homocysteinylribohydrolase, EC 3.2.2.9
   H2O + S-Adenosyl-homocysteine <-> S-Ribosylhomocysteine + Adenine  (cytosol)
   Genes: yfr:AW19_4076 or bagr:BA6348_10110

18. 5'-methylthioadenosine nucleosidase, EC 3.2.2.16, 3.2.2.9
   5-Methylthioadenosine + H2O <-> Adenine + 5-Methylthio-D-ribose  (cytosol)
   Genes: yfr:AW19_4076 or bagr:BA6348_10110

19. ATP:S5-methyl-5-thio-D-ribose 1-phosphotransferase, EC 2.7.1.100
   5-Methylthio-D-ribose + ATP -> methylthioribose-1-phosphate + ADP + H+  (cytosol)
   Genes: yfr:AW19_2208

20. 5-Methylthio-5-deoxy-D-ribose-1-phosphate ketol-isomerase, EC 5.3.1.23
   methylthioribose-1-phosphate <-> methylthioribulose-1-phosphate  (cytosol)
   Genes: yfr:AW19_2209

21. S-Methyl-5-thio-D-ribulose-1-phosphate hydro-lyase, EC 4.2.1.109
   methylthioribulose-1-phosphate -> 2,3-diketo5-methylthio-1-phosphopentane + H2O  (cytosol)
   Genes: yfr:AW19_2212

22. 5-(Methylthio)-2,3-Dioxopentyl-Phosphate Phosphohydrolase (Isomerizing), EC 3.1.3.77
   H2O + 2,3-diketo5-methylthio-1-phosphopentane -> 1,2-dihydroxy-3-keto-5-methylthiopentene + Phosphate  (cytosol)
   Genes: yfr:AW19_2211

23. 1,2-Dihydroxy-5-(Methylthio)Pent-1-En-3-One:Oxygen Oxidoreductase, EC 1.13.11.54
   O2 + 1,2-dihydroxy-3-keto-5-methylthiopentene -> Formate + 2 H+ + 4-methylthio 2-oxobutyrate  (cytosol)
   Genes: yfr:AW19_2210

24. S-(5-deoxy-D-ribos-5-yl)-L-homocysteine homocysteine-lyase[(4S)-4,5-dihydroxypentan-2,3-dione-forming], EC 4.4.1.21
   S-Ribosylhomocysteine -> N-(3-Oxododecanoyl)homoserine lactone + Homocysteine  (cytosol)
   Genes: yfr:AW19_44

25. 5-Methyltetrahydropteroyltriglutamate---Homocysteine S-Methyltransferase, EC 2.1.1.14
   Homocysteine + 5-Methyltetrahydropteroyltri-L-glutamate -> L-Methionine + Tetrahydropteroyltri-L-glutamate  (cytosol)
   Genes: yfr:AW19_2955

26. Adenosylmethionine Decarboxylase, EC 4.1.1.50
   S-Adenosyl-L-methionine + H+ -> CO2 + S-Adenosylmethioninamine  (cytosol)
   Genes: yfr:AW19_4046

27. Putrescine Aminopropyltransferase, EC 2.5.1.16
   S-Adenosylmethioninamine + Putrescine <-> Spermidine + H+ + 5-Methylthioadenosine  (cytosol)
   Genes: yfr:AW19_4047

28. S-Adenosylmethioninamine:Spermidine 3-Aminopropyltransferase, EC 2.5.1.16, 2.5.1.22
   Spermine + H+ + 5-Methylthioadenosine <-> Spermidine + S-Adenosylmethioninamine  (cytosol)
   Genes: yfr:AW19_4047

29. L-Cysteine Hydrogen-Sulfide-Lyase (Deaminating; Pyruvate-Forming), EC 4.1.99.1, 4.4.1.1, 4.4.1.28
   H2O + L-Cysteine -> NH3 + Pyruvate + H+ + H2S  (cytosol)
   Genes: yfr:AW19_1753 or yfr:AW19_1214 or yfr:AW19_2650

30. O-Acetyl-L-Homoserine:Hydrogen Sulfide S-(3-Amino-3-Carboxypropyl)Transferase, EC 2.5.1.49, 4.2.99.10
   O-Acetyl-L-homoserine + H2S -> Acetate + Homocysteine  (cytosol)
   Genes: yfr:AW19_1534 or mgy:MGMSRv2__0393

31. Cysteine Synthase, EC 2.5.1.47, 2.5.1.65
   H2S + O-Acetyl-L-serine -> Acetate + L-Cysteine  (cytosol)
   Genes: yfr:AW19_370 or chel:AL346_18105 or pfla:Pflav_073950 or yfr:AW19_2089

32. D-Cysteine Desulfhydrase, EC 4.4.1.15
   D-Cysteine + H2O -> NH3 + Pyruvate + H+ + H2S  (cytosol)
   Genes: yfr:AW19_901

33. L-Serine hydro-lyase (deaminating), EC 4.3.1.17
   L-Serine <-> Dehydroalanine + H2O  (cytosol)
   Genes: yfr:AW19_1750 or yfr:AW19_1497

34. Serine Acetyltransferase, EC 2.3.1.30
   Acetyl-CoA + L-Serine <-> CoA + O-Acetyl-L-serine  (cytosol)
   Genes: yfr:AW19_3124

35. Homoserine O-Succinyltransferase, EC 2.3.1.46
   Succinyl-CoA + L-Homoserine -> CoA + O-Succinyl-L-homoserine  (cytosol)
   Genes: yfr:AW19_2884

36. METBALT-RXN, EC 2.5.1.48, 4.3.1.-
   O-Succinyl-L-homoserine + H2O -> NH3 + Succinate + H+ + 2-Oxobutyrate  (cytosol)
   Genes: yfr:AW19_3096

37. Acetyl-CoA:L-homoserine O-acetyltransferase, EC 2.3.1.31
   Acetyl-CoA + L-Homoserine -> CoA + O-Acetyl-L-homoserine  (cytosol)
   Genes: yfr:AW19_2884

Genes: ykr:CH54_2909, daa:AKL17_2636, ykr:CH54_1300, echg:FY206_05140, mani:DP067_03585, azi:AzCIB_0130, dit:C3V38_08255, plh:VT85_23895, cbi:CLJ_B0032, yef:FORC2_3349, yfr:AW19_2955, yfr:AW19_2208, yfr:AW19_3790, yfr:AW19_4076, bagr:BA6348_10110, yfr:AW19_1534, mgy:MGMSRv2__0393, yfr:AW19_2209, yfr:AW19_589, frc:KX01_414, yfr:AW19_901, yfr:AW19_2851, yfr:AW19_1750, yfr:AW19_1497, yfr:AW19_3096, yfr:AW19_4047, yfr:AW19_370, chel:AL346_18105, pfla:Pflav_073950, yfr:AW19_2089, yfr:AW19_1447, yfr:AW19_1671, yfr:AW19_1753, yfr:AW19_1214, yfr:AW19_2650, yfr:AW19_2212, yfr:AW19_2401, yfr:AW19_2211, yfr:AW19_4046, yfr:AW19_44, yfr:AW19_3124, yfr:AW19_2210, yfr:AW19_2884